AGORA2 Enterococcus faecium EnGen0323: Sphingolipid metabolism
Organism: Enterococcus faecium EnGen0323
6 reactions and 9 genes.

reaction | equation | compartment | EC | gene rule | PMID
AGAGGCERH: N-Acetyl-D-galactosaminyl-(N-acetylneuraminyl)-D-galactosyl-D-glucosylceramide Hydrolase | N-Acetyl-D-galactosaminyl-1,4-beta-N-acetylneuraminyl-2,3-alpha-D- galactosyl-1,4-beta-D-glucosylceramide + H2O ⇌ N-acetylneuraminate + GA2 | cytosol | - | WP_002287583.1 or UKO_RS09345 or WP_002296776.1 or UKO_RS06795 or UKO_RS06965 or UKO_RS14520 or UKO_RS18950 | -
DGALGCH: (N-Acetylneuraminyl)-D-galactosyl-D-glucosylceramide hydrolase | beta-D-Galactosyl-1,4-beta-D-glucosylceramide + N-acetylneuraminate ⇌ alpha-N-acetylneuraminosyl-(2->3)-beta-D-galactosyl-(1->4)-beta-D-glucosylceramide(1-) + H2O | cytosol | - | UKO_RS18950 or UKO_RS14520 or UKO_RS06965 or UKO_RS06795 or WP_002296776.1 or UKO_RS09345 or WP_002287583.1 | -
BGBGCGH: beta-D-Galactosyl-1,4-beta-D-glucosylceramide galactohydrolase | beta-D-Galactosyl-1,4-beta-D-glucosylceramide + H2O ⇌ D-Galactose + D-glucosyl-N-acylsphingosine | cytosol | - | E6A31_RS07475 [WP_002289516.1] | -
BGSLGCGH: beta-D-Galactosyl-1,4-beta-D-glucosylceramide galactohydrolase | beta-D-Galactosyl-1,4-beta-D-glucosylceramide + H2O ⇌ beta D-Galactose + D-glucosyl-N-acylsphingosine | cytosol | - | E6A31_RS07475 [WP_002289516.1] | -
NEU21: Sialidase, Cytosol (Neu2) | N-acetylneuraminosyl-D-galactosyl-N-acetyl-D-galactosaminyl-(N-acetylneuraminosyl)-D-galactosyl-D-glucosylceramide dianion + H2O → N-acetylneuraminate + ganglioside GM1 | cytosol | - | UKO_RS18950 or UKO_RS14520 or UKO_RS06795 or UKO_RS06965 or WP_002296776.1 or UKO_RS09345 or WP_002287583.1 | -
SERPT: Serine C-Palmitoyltransferase | H+ + Palmitoyl-CoA (n-C16:0CoA) + L-serine → (2S)-1-hydroxy-3-oxooctadecan-2-aminium + CO2 + CoA | cytosol | 2.3.1.50 | pflB [WP_002289265.1] | -

Genes: WP_002287583.1, UKO_RS09345, WP_002296776.1, UKO_RS06795, UKO_RS06965, UKO_RS14520, UKO_RS18950, E6A31_RS07475, pflB